Prevotella ruminicola (ewi-byte/CowmunityModel), a genome-scale metabolic model of an organism or community that the file does not name: subsystems with one or two reactions
The model file names no subsystems; reactions are grouped by the subsystem or pathway that their identifiers have in BiGG, VMH, KEGG or MetaCyc, so a group may be only a fragment of its pathway.

1. S adenosyl L methionine S adenosyl L methionine 3 amino 3 carboxypropyltransferase, EC 2.5.1.43
   3 S-Adenosyl-L-methionine ⇌ 4 H+ + 3 5-Methylthioadenosine + Nicotianamine  (cytosol_0)
   Genes: fig|81582.3.peg.670
Subsystem: 2'-deoxymugineic acid phytosiderophore biosynthesis

1. glutathione:NADP+ oxidoreductase, EC 1.6.4.2, 1.8.1.7
   NADPH + H+ + Oxidized glutathione → NADP + 2 GSH  (cytosol_0)
   Genes: unknown gene
2. L cysteinylglycine dipeptidase, EC 3.4.11.1, 3.4.11.2, 3.4.11.23
   H2O + Cys-Gly ⇌ Glycine + L-Cysteine  (cytosol_0)
   Genes: fig|81582.3.peg.1149 or fig|81582.3.peg.2110
Subsystem: Glutathione metabolism

1. acetyl CoA phosphate acetyltransferase, EC 2.3.1.8
   Phosphate + Acetyl-CoA ⇌ CoA + Acetylphosphate  (cytosol_0)
   Genes: fig|81582.3.peg.513
2. ATP:acetate phosphotransferase, EC 2.7.2.1, 2.7.2.15
   ATP + Acetate ⇌ ADP + Acetylphosphate  (cytosol_0)
   Genes: fig|81582.3.peg.514
Subsystem: Taurine and hypotaurine metabolism

1. Acetyl-CoA:acetyl-CoA C-acetyltransferase, EC 2.3.1.9
   2 Acetyl-CoA ⇌ CoA + Acetoacetyl-CoA  (cytosol_0)
   Genes: fig|81582.3.peg.631 or fig|81582.3.peg.631
Subsystem: Fatty Acid Degradation

1. alanine_racemase, EC 5.1.1.1
   L-Alanine ⇌ D-Alanine  (cytosol_0)
   Genes: fig|81582.3.peg.904
2. D-AlanineD-Alanine ligase (ADP-forming), EC 6.3.2.4
   ATP + 2 D-Alanine → ADP + Phosphate + H+ + Ala-Ala  (cytosol_0)
   Genes: unknown gene
Subsystem: D-Alanine metabolism

1. GTP 7,8-8,9-dihydrolase, EC 3.5.4.16
   H2O + GTP → Formate + H+ + 7,8-Dihydroneopterin 3'-triphosphate  (cytosol_0)
   Genes: fig|81582.3.peg.933
2. 1,4-dihydroxy-2-naphthoate octaprenyltransferase, EC 2.5.1.74
   1-4-Dihydroxy-2-naphthoate + Farnesylfarnesylgeraniol → CO2 + PPi + 2-Demethylmenaquinol 8  (cytosol_0)
   Genes: unknown gene
Subsystem: superpathway of chorismate metabolism

1. N2 D 1 carboxylethyl L lysine NADP oxidoreductase L lysine forming, EC 1.5.1.16
   H2O + NADP + Lysopine ⇌ NADPH + Pyruvate + L-Lysine + H+  (cytosol_0)
   Genes: fig|81582.3.peg.557
2. 6-Amino-2-oxohexanoate cyclation
   2-Oxo-6-aminocaproate → H2O + H+ + delta1-Piperideine-2-carboxylate  (cytosol_0)
   Genes: unknown gene
Subsystem: Lysine degradation

1. Phosphoenolpyruvate 2,3-phosphonomutase, EC 5.4.2.9
   3-Phosphonopyruvate → Phosphoenolpyruvate  (cytosol_0)
2. CTP:ethanolamine-phosphate cytidylyltransferase, EC 2.7.7.14
   CTP + Ciliatine ⇌ PPi + H+ + CMPciliatine  (cytosol_0)
   Genes: fig|81582.3.peg.1486
Subsystem: Phosphonate and phosphinate metabolism

1. L-Phenylalanine:2-oxoglutarate aminotransferase, EC 2.6.1.1, 2.6.1.5, 2.6.1.57
   2-Oxoglutarate + L-Phenylalanine ⇌ L-Glutamate + Phenylpyruvate  (cytosol_0)
   Genes: fig|81582.3.peg.332 or (fig|81582.3.peg.28 and fig|81582.3.peg.1736)
Subsystem: Phenylalanine metabolism

1. hydrogen-sulfide:NADP+ oxidoreductase, EC 1.8.1.2, 1.8.2.2
   3 NADPH + 3 H+ + Sulfite → 3 H2O + 3 NADP + H2S  (cytosol_0)
   Genes: unknown gene
Subsystem: Sulfur metabolism

1. N D 1 carboxyethyl beta alanine NAD oxidoreductase beta alanine forming, EC 1.5.1.26
   H2O + NAD + beta-Alanopine ⇌ NADH + Pyruvate + H+ + beta-Alanine  (cytosol_0)
   Genes: fig|81582.3.peg.881
Subsystem: pyruvate fermentation to opines

1. N6-D-Biotinyl-L-lysine amidohydrolase, EC 3.5.1.12
   H2O + Biocytin ⇌ L-Lysine + BIOT  (cytosol_0)
   Genes: fig|81582.3.peg.10
Subsystem: Biotin metabolism

1. 4 hydroxybenzoate carboxy lyase phenol forming, EC 4.1.1.61
   H+ + 4-Hydroxybenzoate ⇌ CO2 + Phenol  (cytosol_0)
   Genes: fig|81582.3.peg.945
2. 4-Nitrophenyl phosphate phosphohydrolase, EC 3.1.3.1, 3.1.3.2, 3.1.3.41
   H2O + 4-Nitrophenyl phosphate → Phosphate + PNP  (cytosol_0)
   Genes: fig|81582.3.peg.2036 or fig|81582.3.peg.2334
Subsystem: Aminobenzoate degradation

1. formamide hydro lyase cyanide forming, EC 2.7.1.59, 4.2.1.66, 5.1.3.8
   Formamide ⇌ H2O + HCN  (cytosol_0)
   Genes: fig|81582.3.peg.1843
2. (Z)-phenylacetaldehyde-oxime hydro-lyase, EC 4.99.1.7
   (Z)-Phenylacetaldehyde oxime ⇌ H2O + Benzyl cyanide  (cytosol_0)
   Genes: fig|81582.3.peg.904
Subsystem: Cyanoamino acid metabolism

1. D arabinose 5 phosphate aldose ketose isomerase, EC 5.3.1.13
   D-Arabinose5-phosphate ⇌ D-Ribulose5-phosphate  (cytosol_0)
   Genes: fig|81582.3.peg.902
Subsystem: superpathway of (Kdo)2-lipid A biosynthesis

1. UDP galactose:undecaprenyl-phosphate galactose phosphotransferase, EC 2.7.8.6
   UDP-galactose + Undecaprenylphosphate ⇌ UMP + alpha-D-Galactosyl-diphosphoundecaprenol  (cytosol_0)
   Genes: fig|81582.3.peg.810 or fig|81582.3.peg.2229
Subsystem: succinoglycan biosynthesis

1. 4 methyl 2 oxopentanoate NAD oxidoreductase CoA mehtylpropanoylating, EC 1.2.1.25
   NAD + CoA + 4MOP → NADH + CO2 + Isovaleryl-CoA  (cytosol_0)
   Genes: unknown gene
Subsystem: L-leucine degradation I

1. ATP:Sedoheptulose 7-phosphate 1-phosphotransferase, EC 2.7.1.11
   ATP + Sedoheptulose7-phosphate ⇌ ADP + H+ + Sedoheptulose 1,7-bisphosphate  (cytosol_0)
   Genes: fig|81582.3.peg.1968
Subsystem: sedoheptulose bisphosphate bypass

1. acetyl-CoA:acetoacetyl-CoA C-acetyltransferase (thioester-hydrolysing, carboxymethyl-forming), EC 2.3.3.10, 4.1.3.5
   H2O + Acetyl-CoA + Acetoacetyl-CoA → CoA + H+ + HMG-CoA  (cytosol_0)
Subsystem: Synthesis and degradation of ketone bodies

1. Guanosine aminohydrolase, EC 3.5.4.15
   H2O + H+ + Guanosine ⇌ NH3 + Xanthosine  (cytosol_0)
   Genes: fig|81582.3.peg.1791
Subsystem: superpathway of purines degradation in plants

1. Cyclohexylamine:oxygen oxidoreductase (deaminating), EC 1.4.3.12
   H2O + O2 + Cyclohexanamine ⇌ NH3 + H2O2 + Cyclohexanone  (cytosol_0)
   Genes: fig|81582.3.peg.1036
Subsystem: Caprolactam degradation

1. S 3 methyl 2 oxopentanoate NAD 2 oxidoreductase CoA methylbutanoylating, EC 1.2.1.-, 1.2.1.25
   NAD + CoA + 3MOP → NADH + CO2 + 2-Methylbutyryl-CoA  (cytosol_0)
   Genes: unknown gene
Subsystem: L-isoleucine degradation I

1. myo inositol hexakisphosphate 4 phosphohydrolase, EC 3.1.3.26, 3.1.3.62
   H2O + Phytate ⇌ Phosphate + H+ + Inositol 1,2,3,5,6-pentakisphosphate  (cytosol_0)
   Genes: fig|81582.3.peg.1489 or fig|81582.3.peg.1033
2. ATP:1D-myo-inositol-1,4,5-trisphosphate 3-phosphotransferase, EC 2.7.1.127
   ATP + Ins(1,4,5)P3 ⇌ ADP + Inositol 1,3,4,5-tetrakisphosphate  (cytosol_0)
   Genes: fig|81582.3.peg.2395
Subsystem: Inositol phosphate metabolism

1. CTP:N-methylethanolamine-phosphate cytidylyltransferase, EC 2.7.7.57
   CTP + N-Methylethanolamine phosphate ⇌ PPi + CDP-N-methylethanolamine  (cytosol_0)
   Genes: fig|81582.3.peg.1008 or fig|81582.3.peg.2291
Subsystem: superpathway of phospholipid biosynthesis II (plants)

1. 4-Carboxymuconolactone carboxy-lyase, EC 4.1.1.44
   H+ + 4-Carboxymuconolactone → CO2 + 3-oxoadipate-enol-lactone  (cytosol_0)
   Genes: fig|81582.3.peg.1658
Subsystem: Benzoate degradation

1. S Adenosyl L methionine 16 methoxy 2 3 dihydro 3 hydroxytabersonine N methyltransferase, EC 2.1.1.99
   S-Adenosyl-L-methionine + 16-Methoxy-2,3-dihydro-3-hydroxytabersonine ⇌ S-Adenosyl-homocysteine + H+ + Deacetoxyvindoline  (cytosol_0)
   Genes: fig|81582.3.peg.1436
Subsystem: Indole alkaloid biosynthesis

1. 2-deoxy-D-gluconate 3-dehydrogenase, EC 1.1.1.125
   NAD + 2-Deoxy-D-gluconate ⇌ NADH + H+ + 3-Dehydro-2-deoxy-D-gluconate  (cytosol_0)
   Genes: fig|81582.3.peg.1259
Subsystem: 2-deoxy-D-glucose 6-phosphate degradation

1. S-Adenosyl-L-methionine:zymosterol C-methyltransferase, EC 2.1.1.41
   S-Adenosyl-L-methionine + Zymosterol ⇌ S-Adenosyl-homocysteine + H+ + Fecosterol  (cytosol_0)
   Genes: fig|81582.3.peg.880
2. rxn07312, EC 2.1.1.41
   S-Adenosyl-L-methionine + Cycloartenol ⇌ S-Adenosyl-homocysteine + H+ + 24-Methylenecycloartanol  (cytosol_0)
   Genes: fig|81582.3.peg.880
Subsystem: Steroid biosynthesis

1. UDP apiose apigenin 7 O beta D glucoside 2 O beta D apiofuranosyltransferase, EC 2.4.2.25
   UDP-apiose + Cosmetin ⇌ UDP + Apiin  (cytosol_0)
   Genes: fig|81582.3.peg.1885
Subsystem: Flavone and flavonol biosynthesis

1. 3-Ketolactose galactohydrolase, EC 3.2.1.23
   H2O + 3-Ketolactose ⇌ beta-D-Glucose + 3-Keto-beta-D-galactose  (cytosol_0)
   Genes: fig|81582.3.peg.975 or fig|81582.3.peg.971 or fig|81582.3.peg.2418 or fig|81582.3.peg.2411 or fig|81582.3.peg.2183 or fig|81582.3.peg.680 or fig|81582.3.peg.1389 or fig|81582.3.peg.316 or fig|81582.3.peg.703 or fig|81582.3.peg.1556
Subsystem: lactose degradation II

1. beta-D-Glucosyl-2-coumarinate glucohydrolase, EC 3.2.1.21
   H2O + beta-D-Glucosyl-2-coumarinate ⇌ D-Glucose + 2-Coumarinate  (cytosol_0)
   Genes: fig|81582.3.peg.539
Subsystem: Phenylpropanoid biosynthesis

1. rxn03762, EC 2.5.1.66
   L-Arginine + Glyceraldehyde3-phosphate ⇌ Phosphate + H+ + L-N2-(2-Carboxyethyl)arginine  (cytosol_0)
   Genes: fig|81582.3.peg.3
Subsystem: Clavulanic acid biosynthesis

1. Farnesyl diphosphate Isopentenyl diphosphate farnesyl cistransferase, EC 2.5.1.-
   Isopentenyldiphosphate + Farnesyldiphosphate → PPi + H+ + trans,trans,cis-Geranylgeranyl diphosphate  (cytosol_0)
   Genes: fig|81582.3.peg.1428 or fig|81582.3.peg.1242
Subsystem: rubber biosynthesis

1. UDP N acetyl D mannosamine N acetyl beta D glucosaminyldiphosphoundecaprenol beta 1 4 N acetylmannosaminyltransferase, EC 2.4.1.187
   UDP-N-acetyl-D-mannosamine + Undecaprenyl diphospho N-acetyl-glucosamine ⇌ UDP + N-Acetyl-beta-D-mannosaminyl-1,4-N-acetyl-D- glucosaminyldiphosphoundecaprenol  (cytosol_0)
   Genes: fig|81582.3.peg.856
Subsystem: poly(ribitol phosphate) wall teichoic acid biosynthesis I (B. subtilis)

1. 2 formylbenzoate NAD oxidoreductase, EC 1.2.1.78
   H2O + NAD + o-Formylbenzoic acid ⇌ NADH + 2 H+ + Phthalate  (cytosol_0)
   Genes: fig|81582.3.peg.635
2. rxn03921, EC 1.2.1.-
   H2O + NAD + 1-Hydroxy-2-naphthaldehyde ⇌ NADH + 2 H+ + 1-Hydroxy-2-naphthoate  (cytosol_0)
   Genes: fig|81582.3.peg.635
Subsystem: Polycyclic aromatic hydrocarbon degradation

1. cis-2-Methyl-5-isopropylhexa-2,5-dienal dehydrogenase, EC 1.2.1.-
   H2O + NAD + cis-2-Methyl-5-isopropylhexa-2,5-dienal ⇌ NADH + 2 H+ + cis-2-Methyl-5-isopropylhexa-2,5-dienoic acid  (cytosol_0)
   Genes: fig|81582.3.peg.635
2. trans-2-Methyl-5-isopropylhexa-2,5-dienal dehydrogenase, EC 1.2.1.-
   H2O + NAD + trans-2-Methyl-5-isopropylhexa-2,5-dienal ⇌ NADH + 2 H+ + trans-2-Methyl-5-isopropylhexa-2,5-dienoic acid  (cytosol_0)
   Genes: fig|81582.3.peg.635
Subsystem: Limonene and pinene degradation

1. dTDP 3 dimethylamino 3 4 6 trideoxy alpha D glucopyranose 10 deoxymethynolide 3 dimethylamino 4 6 dideoxy alpha D glucosyltransferase, EC 2.4.1.277
   dTDP-D-desosamine + 10-Deoxymethynolide ⇌ dTDP + YC-17  (cytosol_0)
   Genes: fig|81582.3.peg.2337
2. dTDP 3 dimethylamino 3 4 6 trideoxy alpha D glucopyranose narbonolide 3 dimethylamino 4 6 dideoxy alpha D glucosyltransferase, EC 2.4.1.277
   dTDP-D-desosamine + Narbonolide ⇌ dTDP + Narbomycin  (cytosol_0)
   Genes: fig|81582.3.peg.2337
Subsystem: Biosynthesis of 12-, 14- and 16-membered macrolides

1. rxn04658, EC 1.2.1.-
   NADPH + H+ + N2-Acetyl-L-aminoadipyl-delta-phosphate → NADP + Phosphate + N2-Acetyl-L-aminoadipate semialdehyde  (cytosol_0)
   Genes: fig|81582.3.peg.635
Subsystem: L-lysine biosynthesis V

1. glycinamide ribonucleotide transformylase, EC 2.1.2.-
   ATP + Formate + GAR → ADP + Phosphate + H+ + N-Formyl-GAR  (cytosol_0)
   Genes: fig|81582.3.peg.829
Subsystem: superpathway of purine nucleotides de novo biosynthesis II

1. acyl coenzyme A ligase, EC 6.2.1.3
   ATP + CoA + Myristic acid → PPi + AMP + H+ + Myristoyl-CoA  (cytosol_0)
   Genes: fig|81582.3.peg.495 or fig|81582.3.peg.972 or fig|81582.3.peg.367 or fig|81582.3.peg.1810 or fig|81582.3.peg.2021 or fig|81582.3.peg.1809
2. acyl coenzyme A ligase, EC 6.2.1.3
   ATP + CoA + ocdca → PPi + AMP + H+ + strcoa  (cytosol_0)
   Genes: fig|81582.3.peg.2021 or fig|81582.3.peg.1810 or fig|81582.3.peg.1809 or fig|81582.3.peg.367 or fig|81582.3.peg.495 or fig|81582.3.peg.972
Subsystem: long-chain fatty acid activation

1. Ammonia:ferredoxin oxidoreductase, EC 1.7.7.1
   8 H+ + Nitrite + 6 Reducedferredoxin → 2 H2O + NH3 + 6 Oxidizedferredoxin  (cytosol_0)
Subsystem: Nitrogen metabolism

1. S ribosylhomocysteine lyase, EC 4.4.1.21
   S-Ribosylhomocysteine → Homocysteine + 4-5-dihydroxy-2-3-pentanedione  (cytosol_0)
   Genes: fig|81582.3.peg.909
Subsystem: S-adenosyl-L-methionine cycle I

1. rxn07261, EC 2.7.8.1
   CMP + 2 H+ + Plasmenylethanolamine ⇌ CDPethanolamine + 1-Alkenyl-2-acylglycerol  (cytosol_0)
   Genes: fig|81582.3.peg.1288
2. CDPethanolamine 1 alkyl 2 acylglycerol ethanolaminephosphotransferase, EC 2.7.8.1
   CDPethanolamine + 1-Alkyl-2-acylglycerol ⇌ CMP + 2 H+ + 1-Alkyl-2-acylglycerophosphoethanolamine  (cytosol_0)
   Genes: fig|81582.3.peg.1288
Subsystem: Ether lipid metabolism

1. ATP:lipoate adenylyltransferase, EC 2.7.7.63
   ATP + Lipoate ⇌ PPi + Lipoyl-AMP  (cytosol_0)
   Genes: fig|81582.3.peg.1050
Subsystem: Lipoic acid metabolism

1. 2-Isopentenyl-diphosphate:ATP delta2-isopentenyltransferase, EC 2.5.1.-, 2.5.1.112
   ATP + DMAPP ⇌ PPi + H+ + Isopentenyl-ATP  (cytosol_0)
   Genes: fig|81582.3.peg.511
2. 2-Isopentenyl-diphosphate:ADP delta2-isopentenyltransferase, EC 2.5.1.-, 2.5.1.112
   ADP + DMAPP ⇌ PPi + H+ + Isopentenyl-ADP  (cytosol_0)
   Genes: fig|81582.3.peg.511
Subsystem: Zeatin biosynthesis

1. heptosyltransferase I (LPS core synthesis), EC 2.4.-.-
   3 H+ + kdo2-lipid a + ADP-L-glycero-D-manno-heptose → ADP + heptosyl-kdo2-lipidA  (cytosol_0)
   Genes: unknown gene
2. heptosyltransferase II (LPS core synthesis), EC 2.-.-.-
   ADP-L-glycero-D-manno-heptose + heptosyl-kdo2-lipidA → ADP + heptosyl-heptosyl-kdo2-lipidA  (cytosol_0)
   Genes: unknown gene
Subsystem: Lipid A-core biosynthesis (E. coli K-12)

1. ATP 3 dephospho CoA 5 triphosphoribosyltransferase, EC 2.4.2.52, 2.7.8.25
   ATP + Dephospho-CoA ⇌ Adenine + 2'-(5''-triphosphoribosyl)-3'-dephospho-CoA  (cytosol_0)
   Genes: fig|81582.3.peg.1237
Subsystem: citrate lyase activation

1. F1_ATPase, EC 3.6.3.14, 7.1.2.2
   ADP [cytosol_0] + Phosphate [cytosol_0] + 4 H+ [extracellular_0] ⇌ H2O [cytosol_0] + ATP [cytosol_0] + 3 H+ [cytosol_0]
   Genes: unknown gene and fig|81582.3.peg.1959 and fig|81582.3.peg.1958 and unknown genes and fig|81582.3.peg.1960 and fig|81582.3.peg.1965 and fig|81582.3.peg.1966
Subsystem: ATP biosynthesis

1. D Galactosyl N acetyl D galactosaminyl N acetylneuraminyl D galactosyl D glucosylceramide galactohydrolase, EC 3.2.1.23
   H2O + GM1 ⇌ Galactose + GM2  (cytosol_0)
   Genes: fig|81582.3.peg.316 or fig|81582.3.peg.1389 or fig|81582.3.peg.680 or fig|81582.3.peg.2411 or fig|81582.3.peg.2183 or fig|81582.3.peg.2418 or fig|81582.3.peg.975 or fig|81582.3.peg.971 or fig|81582.3.peg.1556 or fig|81582.3.peg.703
Subsystem: Glycosphingolipid biosynthesis - ganglio series

1. 5'-deoxy-5-fluorocytidine aminohydrolase, EC 3.5.4.5
   H2O + H+ + 5'-Deoxy-5-fluorocytidine ⇌ NH3 + Doxifluridine  (cytosol_0)
   Genes: fig|81582.3.peg.324
2. 5 fluorouridine monophosphate diphosphate phospho alpha D ribosyl transferase, EC 2.4.2.10
   PRPP + 5-FU ⇌ PPi + 5-Fluorouridine monophosphate  (cytosol_0)
   Genes: fig|81582.3.peg.492 or fig|81582.3.peg.308
Subsystem: Drug metabolism - other enzymes

1. dimethylallyl-diphosphate:leachianone-G 2''-dimethylallyltransferase, EC 2.5.1.71
   DMAPP + Leachianone G ⇌ PPi + H+ + Sophoraflavanone G  (cytosol_0)
   Genes: fig|81582.3.peg.2370 or fig|81582.3.peg.1682
2. dimethylallyl-diphosphate:naringenin 8-dimethylallyltransferase, EC 2.5.1.70
   DMAPP + Naringenin ⇌ PPi + H+ + Flavaprenin  (cytosol_0)
   Genes: fig|81582.3.peg.2202
Subsystem: sophoraflavanone G biosynthesis

1. dTDP-4-oxo-2,6-dideoxy-D-glucose 3,5-epimerase, EC 5.1.3.-
   dTDP-4-oxo-2,6-dideoxy-D-glucose ⇌ dTDP-4-oxo-2,6-dideoxy-L-mannose  (cytosol_0)
   Genes: fig|81582.3.peg.1903
Subsystem: Polyketide sugar unit biosynthesis

1. 2E 6E farnesyl diphosphate lyase 3E 6E alpha farnesene forming, EC 4.2.3.46
   Farnesyldiphosphate ⇌ PPi + H+ + alpha-Farnesene  (cytosol_0)
   Genes: fig|81582.3.peg.349
Subsystem: Sesquiterpenoid and triterpenoid biosynthesis

1. cytidine diphosphate 4-keto-6-deoxy-D-glucose-3-dehydrogenase, EC 1.17.1.1
   H2O + CDP-4-dehydro-3,6-dideoxy-D-glucose + NAD(P)+ ⇌ H+ + CDP-4-dehydro-6-deoxy-D-glucose + NADH-P-OR-NOP  (cytosol_0)
2. RXN-9159
   NADH + H+ + CDP-4-dehydro-3,6-dideoxy-D-glucose ⇌ NAD + CDPparatose  (cytosol_0)
Subsystem: superpathway of CDP-glucose-derived O-antigen building blocks biosynthesis

1. Hydrogen:NAD+ oxidoreductase, EC 1.12.1.2, 1.12.1.5
   NAD + H2 ⇌ NADH + H+  (cytosol_0)
Subsystem: hydrogen oxidation II (aerobic, NAD)